MetaCyc:L-Ndelta-acetylornithine biosynthesis in an organism or community that the file does not name
Subsystem of Model Exported from COBRA Toolbox (emilpaulitz/PCM), a genome-scale metabolic model of an organism or community that the file does not name. It holds 6 reactions and 1 gene.

1. L-arginine amidinohydrolase (R00551), EC 3.5.3.1
   H2O, water + L-Arginine + 0.00931979 prot_Q9ZPF5 → L-Ornithine + Urea  (chloroplast)
   Genes: At4g08870
   Note: Imported from aragem model, gpr from Uniprot

2. L-arginine amidinohydrolase (reversible) (R00551_REV), EC 3.5.3.1
   L-Ornithine + Urea + 0.00931979 prot_Q9ZPF5 → H2O, water + L-Arginine  (chloroplast)
   Genes: At4g08870
   Note: Imported from aragem model, gpr from Uniprot

3. (spontaneous) (reversible) (R03314_REV)
   H2O, water + H+, proton + (S)-1-pyrroline-5-carboxylate → L-glutamic  (chloroplast)

4. L-ornithine:2-oxo-acid aminotransferase (reversible) (R00667_REV), EC 2.6.1.13
   Glutamate + L-glutamic + 0.447453 prot_standard → alpha-Ketoglutarate, 2-Oxoglutarate + L-Ornithine + H+, proton  (chloroplast)
   Note: Evidence and GPR from Uniprot or BRENDA

5. L-ornithine:2-oxo-acid aminotransferase (R00667), EC 2.6.1.13
   alpha-Ketoglutarate, 2-Oxoglutarate + L-Ornithine + H+, proton + 0.447453 prot_standard → Glutamate + L-glutamic  (chloroplast)
   Note: Evidence and GPR from Uniprot or BRENDA

6. (spontaneous) (R03314)
   L-glutamic → H2O, water + H+, proton + (S)-1-pyrroline-5-carboxylate  (chloroplast)